Methionine Metabolism in Acidipropionibacterium jensenii DSM 20535
Subsystem of EMBL GEMs Acidipropionibacterium jensenii DSM 20535, a genome-scale metabolic model of Acidipropionibacterium jensenii DSM 20535. It holds 17 reactions and 14 genes.
The model file names no subsystems; reactions are grouped by the subsystem or pathway that their identifiers have in BiGG, VMH, KEGG or MetaCyc, so a group may be only a fragment of its pathway.

1. Homoserine O trans acetylase, EC 2.3.1.31
   Acetyl-CoA + L-Homoserine ⇌ Coenzyme A + O Acetyl L homoserine  (cytosol)
   Genes: metX [WP_036980884_1] and metW [WP_051238132_1]

2. Metb1, EC 2.5.1.48
   L-Cysteine + O Acetyl L homoserine → Acetate + L-Cystathionine + H+  (cytosol)

3. Cystathionine b-lyase, EC 4.4.1.8
   L-Cystathionine + H2O → L-Homocysteine + Ammonium + Pyruvate  (cytosol)
   Genes: WP_028702106.1

4. Homocysteine S-methyltransferase, EC 2.1.1.10
   S-Adenosyl-L-methionine + L-Homocysteine → S-Adenosyl-L-homocysteine + H+ + L-Methionine  (cytosol)
   Genes: WP_028702143.1

5. S-adenosylhomocysteine nucleosidase, EC 3.2.2.9
   S-Adenosyl-L-homocysteine + H2O → Adenine + S-Ribosyl-L-homocysteine  (cytosol)
   Genes: WP_028702448.1

6. S-ribosylhomocysteine cleavage enzyme, EC 4.4.1.21
   S-Ribosyl-L-homocysteine → 4,5-dihydroxy-2,3-pentanedione + L-Homocysteine  (cytosol)
   Genes: WP_028701985.1

7. 4,5-dihydroxy-2,3-pentanedione cyclization (spontaneous)
   4,5-dihydroxy-2,3-pentanedione → H2O + 4-hydroxy-5-methyl-3(2H)-furanone  (cytosol)
   Genes: none (spontaneous)

8. Methionine synthase, EC 2.1.1.13
   5-Methyltetrahydrofolate + L-Homocysteine → H+ + L-Methionine + 5,6,7,8-Tetrahydrofolate  (cytosol)
   Genes: WP_028702503.1

9. Methionine adenosyltransferase, EC 2.5.1.6
   ATP + H2O + L-Methionine → S-Adenosyl-L-methionine + Phosphate + Diphosphate  (cytosol)
   Genes: WP_036980910.1

10. Cytosine 5 methyltransferase, EC 2.1.1.37
   S-Adenosyl-L-methionine + Cytosine ⇌ S-Adenosyl-L-homocysteine + H+ + 5-Methylcytosine  (cytosol)

11. Methionine g lyase, EC 4.4.1.11
   H2O + L-Methionine → 2-Oxobutanoate + Ammonium + Methanethiol  (cytosol)
   Genes: WP_028703703.1

12. Methionine oxidation (spontaneous)
   Hydrogen peroxide + L-Methionine → H2O + L-Methionine Sulfoxide  (cytosol)
   Genes: none (spontaneous)

13. L-methionine-S-oxide reductase, EC 1.8.4.14
   L-Methionine Sulfoxide + Reduced thioredoxin → H2O + L-Methionine + Oxidized thioredoxin  (cytosol)
   Genes: (FEZ32_RS04575 [WP_028703215_1] and WP_084149509.1) or (trxA [WP_028703466_1] and WP_084149509.1) or (trxA [WP_028703602_1] and WP_084149509.1)

14. Methionine oxidation 2 (spontaneous)
   Hydrogen peroxide + L-Methionine → H2O + L-methionine-R-sulfoxide  (cytosol)
   Genes: none (spontaneous)

15. L-methionine-R-sulfoxide reductase, EC 1.8.4.14
   L-methionine-R-sulfoxide + Reduced thioredoxin → H2O + L-Methionine + Oxidized thioredoxin  (cytosol)
   Genes: WP_028703005.1

16. Homoserine O-succinyltransferase, EC 2.3.1.46
   L-Homoserine + Succinyl-CoA → Coenzyme A + O-Succinyl-L-homoserine  (cytosol)

17. O-succinylhomoserine lyase (L-cysteine), EC 2.5.1.48
   L-Cysteine + O-Succinyl-L-homoserine → L-Cystathionine + H+ + Succinate  (cytosol)
   Genes: WP_028703150.1